Exchange and demand reactions in an organism or community that the file does not name
Subsystem of GCA_000024265.1 (dienerlab/2026_strain_course), a genome-scale metabolic model of an organism or community that the file does not name. It holds 158 reactions.

Boundary reactions, extracellular space, both ways: Phosphate; L-Glutamate; Heme; Mn2+; Zn2+; L-Lysine; L-Aspartate; L-Arginine; L-Glutamine; Ornithine; Choline; L-Histidine; L-Proline; Co2+; L-Valine; L-Threonine; Nitrate; Ni2+; Thiamin; fe3; H+; Uracil; XAN; Guanosine; Na+; Citrate; L-Alanine; L-Methionine; BIOT; L-Isoleucine; PAN; NH3; Acetate; 2-Oxoglutarate; L-Arabinose; L-Asparagine; Ca2+; Cu2+; Fe2+; Fumarate; Glycine; K+; Melibiose; Molybdate; L-Rhamnose; Sulfate; Succinate; L-Tryptophan; Putrescine; ddca; Myristic acid; Palmitate; ocdca; octadecenoate; Mg; CoA; L-Serine; D-Arabinose; Taurocholate; Menaquinone 7; D-Mannose; Folate; H2O; CO2; O2; Urea; Acetaldehyde; Ethanol; Formaldehyde; H2S; H2; indol; Nitrous oxide; Methanol; Pyruvate; D-Glucose; GSH; Formate; L-Tyrosine; Nitrite; Glycerol-3-phosphate; D-Fructose; Cl-; Glycerol; D-Ribose; L-Leucine; Galactose; L-Malate; Xylose; L-Lactate; Oxalate; Adenosine; LACT; Pyridoxal; Chorismate; Riboflavin; D-Lactate; Neu5Ac; Inosine; Spermidine; Cytosine; Nicotinamide ribonucleotide; Cytidine; Siroheme; TRHL; Phenylalanine; 1,2-Diacyl-sn-glycerol dioctadecanoyl.

Boundary reactions, extracellular space, leaves the system: Ferrichrome; crotonobetaine; L-Cysteine; Cd2+; GABA; PPi; Puromycin; Decanoate; tetradecenoate; hexadecenoate; Hexanoate; octanoate; Hg2+; Pb; Taurine; Agmatine; mql7; methymenaquinol 7; methylmenaquinone 7; Clavulanate; Cholate; (5beta,7alpha,12alpha)-7,12-dihydroxy-3-oxocholan-24-oate; (3beta,5beta,7alpha,12alpha)-3,7,12-trihydroxycholan-24-oate; 5-Methylthio-D-ribose; Propionate; (R)-1,2-Propanediol; 1,2-Propanediol; HCN; DMSO; Methyl sulfide; D-Glyceraldehyde; H2O2; NO; Propanal; (CH3)3NO; MTTL; Methane; CO; N2; hn; n-Butanol; Acetone; 1,3-Propanediol; Skatole; Butyrate; Sorbitol; Xylitol; L-Phenylalanine; Xanthosine.

Boundary reactions, cytosol, leaves the system: p-Cresol; Biomass.